138 (SBRG/bigg_models): Glycerophospholipid Metabolism (part 2 of 2)
Organism: an organism or community that the file does not name
246 reactions and 24 genes.

124. 2-acyl-glycerophospho-ethanolamine acyltransferase (n-C18:1)
   ATP + 2-Acyl-sn-glycero-3-phosphoethanolamine (n-C18:1) + octadecenoate (n-C18:1) => Diphosphate + phosphatidylethanolamine (dioctadec-11-enoyl, n-C18:1) + AMP  (cytosol)
   Genes: ECO103_3396

125. 2-acyl-glycerophospho-glycerol acyltransferase (n-C18:1)
   2-Acyl-sn-glycero-3-phosphoglycerol (n-C18:1) + ATP + octadecenoate (n-C18:1) => Diphosphate + AMP + Phosphatidylglycerol (dioctadec-11-enoyl, n-C18:1)  (cytosol)
   Genes: ECO103_3396

126. Aldose reductase (acetol)
   Acetol + H+ + NADH => NAD+ + (R)-Propane-1,2-diol  (cytosol)
   Genes: ECO103_4702

127. Glycerophosphodiester phosphodiesterase (Glycerophosphocholine), EC 3.1.4.2, 3.1.4.46
   sn-Glycero-3-phosphocholine + H2O => Choline + H+ + Glycerol 3-phosphate  (cytosol)
   Genes: ECO103_4169

128. Glycerophosphodiester phosphodiesterase (Glycerophosphocholine), EC 3.1.4.2, 3.1.4.46
   H2O + sn-Glycero-3-phosphocholine => Choline + Glycerol 3-phosphate + H+  (periplasm)
   Genes: ECO103_2708

129. Glycerophosphodiester phosphodiesterase (Glycerophosphoserine), EC 3.1.4.46
   Glycerophosphoserine + H2O => L-Serine + H+ + Glycerol 3-phosphate  (cytosol)
   Genes: ECO103_4169

130. Glycerophosphodiester phosphodiesterase (Glycerophosphoserine), EC 3.1.4.46
   H2O + Glycerophosphoserine => Glycerol 3-phosphate + L-Serine + H+  (periplasm)
   Genes: ECO103_2708

131. Glycerophosphodiester phosphodiesterase (Glycerophosphoinositol), EC 3.1.4.44
   sn-Glycero-3-phospho-1-inositol + H2O => H+ + Glycerol 3-phosphate + myo-Inositol  (cytosol)
   Genes: ECO103_4169

132. Glycerophosphodiester phosphodiesterase (Glycerophosphoinositol), EC 3.1.4.44
   H2O + sn-Glycero-3-phospho-1-inositol => Glycerol 3-phosphate + myo-Inositol + H+  (periplasm)
   Genes: ECO103_2708

133. Lysophospholipase L2 (2-acylglycerophosphotidate, n-C12:0), EC 3.1.1.5
   2-dodecanoyl-sn-glycerol 3-phosphate + H2O => 2 H+ + Glycerol 3-phosphate + Dodecanoate (n-C12:0)  (cytosol)
   Genes: ECO103_4338

134. Lysophospholipase L2 (2-acylglycerophosphotidate, n-C14:0), EC 3.1.1.5
   H2O + 2-tetradecanoyl-sn-glycerol 3-phosphate => tetradecanoate (n-C14:0) + 2 H+ + Glycerol 3-phosphate  (cytosol)
   Genes: ECO103_4338

135. Lysophospholipase L2 (2-acylglycerophosphotidate, n-C14:1), EC 3.1.1.5
   2-tetradec-7-enoyl-sn-glycerol 3-phosphate + H2O => 2 H+ + tetradecenoate (n-C14:1) + Glycerol 3-phosphate  (cytosol)
   Genes: ECO103_4338

136. Lysophospholipase L2 (2-acylglycerophosphotidate, n-C16:0), EC 3.1.1.5
   2-hexadecanoyl-sn-glycerol 3-phosphate + H2O => Hexadecanoate (n-C16:0) + 2 H+ + Glycerol 3-phosphate  (cytosol)
   Genes: ECO103_4338

137. Lysophospholipase L2 (2-acylglycerophosphotidate, n-C16:1)
   H2O + 2-hexadec-9-enoyl-sn-glycerol 3-phosphate => 2 H+ + Hexadecenoate (n-C16:1) + Glycerol 3-phosphate  (cytosol)
   Genes: ECO103_4338

138. Lysophospholipase L2 (2-acylglycerophosphotidate, n-C18:0), EC 3.1.1.5
   H2O + 2-octadecanoyl-sn-glycerol 3-phosphate => Glycerol 3-phosphate + 2 H+ + octadecanoate (n-C18:0)  (cytosol)
   Genes: ECO103_4338

139. Lysophospholipase L2 (2-acylglycerophosphotidate, n-C18:1)
   2-octadec-11-enoyl-sn-glycerol 3-phosphate + H2O => octadecenoate (n-C18:1) + 2 H+ + Glycerol 3-phosphate  (cytosol)
   Genes: ECO103_4338

140. Lysophospholipase L2 (2-acylglycerophosphoethanolamine, n-C12:0)
   2-Acyl-sn-glycero-3-phosphoethanolamine (n-C12:0) + H2O => sn-Glycero-3-phosphoethanolamine + H+ + Dodecanoate (n-C12:0)  (cytosol)
   Genes: ECO103_4338

141. Lysophospholipase L2 (2-acylglycerophosphoethanolamine, n-C14:0)
   2-Acyl-sn-glycero-3-phosphoethanolamine (n-C14:0) + H2O => sn-Glycero-3-phosphoethanolamine + H+ + tetradecanoate (n-C14:0)  (cytosol)
   Genes: ECO103_4338

142. Lysophospholipase L2 (2-acylglycerophosphoethanolamine, n-C14:1)
   2-Acyl-sn-glycero-3-phosphoethanolamine (n-C14:1) + H2O => sn-Glycero-3-phosphoethanolamine + H+ + tetradecenoate (n-C14:1)  (cytosol)
   Genes: ECO103_4338

143. Lysophospholipase L2 (2-acylglycerophosphoethanolamine, n-C16:0), EC 3.1.1.5
   2-Acyl-sn-glycero-3-phosphoethanolamine (n-C16:0) + H2O => sn-Glycero-3-phosphoethanolamine + Hexadecanoate (n-C16:0) + H+  (cytosol)
   Genes: ECO103_4338

144. Lysophospholipase L2 (2-acylglycerophosphoethanolamine, n-C16:1)
   2-Acyl-sn-glycero-3-phosphoethanolamine (n-C16:1) + H2O => sn-Glycero-3-phosphoethanolamine + H+ + Hexadecenoate (n-C16:1)  (cytosol)
   Genes: ECO103_4338

145. Lysophospholipase L2 (2-acylglycerophosphoethanolamine, n-C18:0), EC 3.1.1.5
   2-Acyl-sn-glycero-3-phosphoethanolamine (n-C18:0) + H2O => octadecanoate (n-C18:0) + sn-Glycero-3-phosphoethanolamine + H+  (cytosol)
   Genes: ECO103_4338

146. Lysophospholipase L2 (2-acylglycerophosphoethanolamine, n-C18:1)
   2-Acyl-sn-glycero-3-phosphoethanolamine (n-C18:1) + H2O => sn-Glycero-3-phosphoethanolamine + H+ + octadecenoate (n-C18:1)  (cytosol)
   Genes: ECO103_4338

147. Lysophospholipase L2 (2-acylglycerophosphoglycerol, n-C12:0)
   2-Acyl-sn-glycero-3-phosphoglycerol (n-C12:0) + H2O => Dodecanoate (n-C12:0) + H+ + Glycerophosphoglycerol  (cytosol)
   Genes: ECO103_4338

148. Lysophospholipase L2 (2-acylglycerophosphoglycerol, n-C14:0)
   2-Acyl-sn-glycero-3-phosphoglycerol (n-C14:0) + H2O => tetradecanoate (n-C14:0) + H+ + Glycerophosphoglycerol  (cytosol)
   Genes: ECO103_4338

149. Lysophospholipase L2 (2-acylglycerophosphoglycerol, n-C14:1)
   2-Acyl-sn-glycero-3-phosphoglycerol (n-C14:1) + H2O => H+ + Glycerophosphoglycerol + tetradecenoate (n-C14:1)  (cytosol)
   Genes: ECO103_4338

150. Lysophospholipase L2 (2-acylglycerophosphoglycerol, n-C16:0)
   2-Acyl-sn-glycero-3-phosphoglycerol (n-C16:0) + H2O => H+ + Glycerophosphoglycerol + Hexadecanoate (n-C16:0)  (cytosol)
   Genes: ECO103_4338

151. Lysophospholipase L2 (2-acylglycerophosphoglycerol, n-C16:1)
   2-Acyl-sn-glycero-3-phosphoglycerol (n-C16:1) + H2O => H+ + Glycerophosphoglycerol + Hexadecenoate (n-C16:1)  (cytosol)
   Genes: ECO103_4338

152. Lysophospholipase L2 (2-acylglycerophosphoglycerol, n-C18:0)
   2-Acyl-sn-glycero-3-phosphoglycerol (n-C18:0) + H2O => H+ + Glycerophosphoglycerol + octadecanoate (n-C18:0)  (cytosol)
   Genes: ECO103_4338

153. Lysophospholipase L2 (2-acylglycerophosphoglycerol, n-C18:1)
   2-Acyl-sn-glycero-3-phosphoglycerol (n-C18:1) + H2O => H+ + octadecenoate (n-C18:1) + Glycerophosphoglycerol  (cytosol)
   Genes: ECO103_4338

154. Phosphatidylglycerol phosphate phosphatase (periplasm, n-C14:0), EC 3.1.3.27
   H2O + Phosphatidylglycerophosphate (didodecanoyl, n-C12:0) => Phosphatidylglycerol (didodecanoyl, n-C12:0) + Phosphate  (periplasm)
   Genes: ECO103_0392 or ECO103_1441

155. Cardiolipin synthase (periplasmic, n-C12:0)
   2 Phosphatidylglycerol (didodecanoyl, n-C12:0) <=> cardiolipin (tetradodecanoyl, n-C12:0) + Glycerol  (periplasm)
   Genes: ECO103_0825 or ECO103_1349

156. Cardiolipin hydrolase (periplasm, n-C12:0)
   H2O + cardiolipin (tetradodecanoyl, n-C12:0) => 1,2-didodecanoyl-sn-glycerol 3-phosphate + Phosphatidylglycerol (didodecanoyl, n-C12:0) + H+  (periplasm)

157. Phosphatidate phosphatase (periplasmic, n-C12:0)
   1,2-didodecanoyl-sn-glycerol 3-phosphate + H2O => 1,2-Diacyl-sn-glycerol (didodecanoyl, n-C12:0) + Phosphate  (periplasm)
   Genes: ECO103_1441

158. Phospholipase A1 (phosphatidate, n-C12:0) (periplasm), EC 3.1.1.32
   1,2-didodecanoyl-sn-glycerol 3-phosphate + H2O => Dodecanoate (n-C12:0) + 2-dodecanoyl-sn-glycerol 3-phosphate  (periplasm)
   Genes: ECO103_4342

159. Phospholipase A2 (phosphatidate, n-C12:0) (periplasm), EC 3.1.1.4
   H2O + 1,2-didodecanoyl-sn-glycerol 3-phosphate => 1-dodecanoyl-sn-glycerol 3-phosphate + Dodecanoate (n-C12:0) + H+  (periplasm)
   Genes: ECO103_4342

160. Lysophospholipase L1 (2-acylglycerophosphotidate, n-C12:0) (periplasm), EC 3.1.1.5
   1-dodecanoyl-sn-glycerol 3-phosphate + H2O => Glycerol 3-phosphate + Dodecanoate (n-C12:0) + H+  (periplasm)
   Genes: ECO103_0470

161. Phospholipase A1 (phosphatidylglycerol, n-C12:0) (periplasm)
   H2O + Phosphatidylglycerol (didodecanoyl, n-C12:0) => 2-Acyl-sn-glycero-3-phosphoglycerol (n-C12:0) + Dodecanoate (n-C12:0) + H+  (periplasm)
   Genes: ECO103_4342

162. Phospholipase A2 (phosphatidylglycerol, n-C12:0) (periplasm)
   Phosphatidylglycerol (didodecanoyl, n-C12:0) + H2O => H+ + 1-Acyl-sn-glycero-3-phosphoglycerol (n-C12:0) + Dodecanoate (n-C12:0)  (periplasm)
   Genes: ECO103_4342

163. Lysophospholipase L1 (2-acylglycerophosphoglycerol, n-C12:0) (periplasm)
   1-Acyl-sn-glycero-3-phosphoglycerol (n-C12:0) + H2O => Glycerophosphoglycerol + Dodecanoate (n-C12:0) + H+  (periplasm)
   Genes: ECO103_0470

164. Glycerophosphodiester phosphodiesterase (Glycerophosphoglycerol), EC 3.1.4.46
   Glycerophosphoglycerol + H2O => H+ + Glycerol + Glycerol 3-phosphate  (periplasm)
   Genes: ECO103_2708

165. Cardiolipin synthase (periplasmic, n-C14:0)
   2 Phosphatidylglycerol (ditetradecanoyl, n-C14:0) <=> Glycerol + cardiolipin (tetratetradecanoyl, n-C14:0)  (periplasm)
   Genes: ECO103_1349 or ECO103_0825

166. Cardiolipin hydrolase (periplasm, n-C14:0)
   H2O + cardiolipin (tetratetradecanoyl, n-C14:0) => 1,2-ditetradecanoyl-sn-glycerol 3-phosphate + Phosphatidylglycerol (ditetradecanoyl, n-C14:0) + H+  (periplasm)

167. Phosphatidate phosphatase (periplasmic, n-C14:0)
   H2O + 1,2-ditetradecanoyl-sn-glycerol 3-phosphate => Phosphate + 1,2-Diacyl-sn-glycerol (ditetradecanoyl, n-C14:0)  (periplasm)
   Genes: ECO103_1441

168. Phospholipase A1 (phosphatidate, n-C14:0) (periplasm), EC 3.1.1.32
   1,2-ditetradecanoyl-sn-glycerol 3-phosphate + H2O => 2-tetradecanoyl-sn-glycerol 3-phosphate + tetradecanoate (n-C14:0)  (periplasm)
   Genes: ECO103_4342

169. Phospholipase A2 (phosphatidate, n-C14:0) (periplasm), EC 3.1.1.4
   1,2-ditetradecanoyl-sn-glycerol 3-phosphate + H2O => tetradecanoate (n-C14:0) + 1-tetradecanoyl-sn-glycerol 3-phosphate + H+  (periplasm)
   Genes: ECO103_4342

170. Lysophospholipase L1 (2-acylglycerophosphotidate, n-C14:0) (periplasm), EC 3.1.1.5
   1-tetradecanoyl-sn-glycerol 3-phosphate + H2O => H+ + Glycerol 3-phosphate + tetradecanoate (n-C14:0)  (periplasm)
   Genes: ECO103_0470

171. Phospholipase A1 (phosphatidylglycerol, n-C14:0) (periplasm)
   Phosphatidylglycerol (ditetradecanoyl, n-C14:0) + H2O => H+ + tetradecanoate (n-C14:0) + 2-Acyl-sn-glycero-3-phosphoglycerol (n-C14:0)  (periplasm)
   Genes: ECO103_4342

172. Phospholipase A2 (phosphatidylglycerol, n-C14:0) (periplasm)
   H2O + Phosphatidylglycerol (ditetradecanoyl, n-C14:0) => tetradecanoate (n-C14:0) + H+ + 1-Acyl-sn-glycero-3-phosphoglycerol (n-C14:0)  (periplasm)
   Genes: ECO103_4342

173. Lysophospholipase L1 (2-acylglycerophosphoglycerol, n-C14:0) (periplasm)
   1-Acyl-sn-glycero-3-phosphoglycerol (n-C14:0) + H2O => tetradecanoate (n-C14:0) + Glycerophosphoglycerol + H+  (periplasm)
   Genes: ECO103_0470

174. Cardiolipin synthase (periplasmic, n-C14:1)
   2 Phosphatidylglycerol (ditetradec-7-enoyl, n-C14:1) <=> Glycerol + cardiolipin (tetratetradec-7-enoyl, n-C14:1)  (periplasm)
   Genes: ECO103_0825 or ECO103_1349

175. Cardiolipin hydrolase (periplasm, n-C14:1)
   H2O + cardiolipin (tetratetradec-7-enoyl, n-C14:1) => H+ + 1,2-ditetradec-7-enoyl-sn-glycerol 3-phosphate + Phosphatidylglycerol (ditetradec-7-enoyl, n-C14:1)  (periplasm)

176. Phosphatidate phosphatase (periplasmic, n-C14:1)
   H2O + 1,2-ditetradec-7-enoyl-sn-glycerol 3-phosphate => Phosphate + 1,2-Diacyl-sn-glycerol (ditetradec-7-enoyl, n-C14:1)  (periplasm)
   Genes: ECO103_1441

177. Phospholipase A1 (phosphatidate, n-C14:1) (periplasm), EC 3.1.1.32
   H2O + 1,2-ditetradec-7-enoyl-sn-glycerol 3-phosphate => 2-tetradec-7-enoyl-sn-glycerol 3-phosphate + tetradecenoate (n-C14:1)  (periplasm)
   Genes: ECO103_4342

178. Phospholipase A2 (phosphatidate, n-C14:1) (periplasm), EC 3.1.1.4
   H2O + 1,2-ditetradec-7-enoyl-sn-glycerol 3-phosphate => 1-tetradec-7-enoyl-sn-glycerol 3-phosphate + tetradecenoate (n-C14:1) + H+  (periplasm)
   Genes: ECO103_4342

179. Lysophospholipase L1 (2-acylglycerophosphotidate, n-C14:1) (periplasm), EC 3.1.1.5
   1-tetradec-7-enoyl-sn-glycerol 3-phosphate + H2O => H+ + Glycerol 3-phosphate + tetradecenoate (n-C14:1)  (periplasm)
   Genes: ECO103_0470

180. Phospholipase A1 (phosphatidylglycerol, n-C14:1) (periplasm)
   Phosphatidylglycerol (ditetradec-7-enoyl, n-C14:1) + H2O => 2-Acyl-sn-glycero-3-phosphoglycerol (n-C14:1) + tetradecenoate (n-C14:1) + H+  (periplasm)
   Genes: ECO103_4342

181. Phospholipase A2 (phosphatidylglycerol, n-C14:1) (periplasm)
   Phosphatidylglycerol (ditetradec-7-enoyl, n-C14:1) + H2O => 1-Acyl-sn-glycero-3-phosphoglycerol (n-C14:1) + H+ + tetradecenoate (n-C14:1)  (periplasm)
   Genes: ECO103_4342

182. Lysophospholipase L1 (2-acylglycerophosphoglycerol, n-C14:1) (periplasm)
   H2O + 1-Acyl-sn-glycero-3-phosphoglycerol (n-C14:1) => H+ + tetradecenoate (n-C14:1) + Glycerophosphoglycerol  (periplasm)
   Genes: ECO103_0470

183. Cardiolipin synthase (periplasmic, n-C16:0)
   2 Phosphatidylglycerol (dihexadecanoyl, n-C16:0) <=> Glycerol + cardiolipin (tetrahexadecanoyl, n-C16:0)  (periplasm)
   Genes: ECO103_0825 or ECO103_1349

184. Cardiolipin hydrolase (periplasm, n-C16:0)
   H2O + cardiolipin (tetrahexadecanoyl, n-C16:0) => 1,2-dihexadecanoyl-sn-glycerol 3-phosphate + Phosphatidylglycerol (dihexadecanoyl, n-C16:0) + H+  (periplasm)

185. Phosphatidate phosphatase (periplasmic, n-C16:0), EC 3.1.3.4
   1,2-dihexadecanoyl-sn-glycerol 3-phosphate + H2O => 1,2-Diacyl-sn-glycerol (dihexadecanoyl, n-C16:0) + Phosphate  (periplasm)
   Genes: ECO103_1441

186. Phospholipase A1 (phosphatidate, n-C16:0) (periplasm), EC 3.1.1.32
   1,2-dihexadecanoyl-sn-glycerol 3-phosphate + H2O => Hexadecanoate (n-C16:0) + 2-hexadecanoyl-sn-glycerol 3-phosphate  (periplasm)
   Genes: ECO103_4342

187. Phospholipase A2 (phosphatidate, n-C16:0) (periplasm), EC 3.1.1.4
   1,2-dihexadecanoyl-sn-glycerol 3-phosphate + H2O => H+ + 1-hexadecanoyl-sn-glycerol 3-phosphate + Hexadecanoate (n-C16:0)  (periplasm)
   Genes: ECO103_4342

188. Lysophospholipase L1 (2-acylglycerophosphotidate, n-C16:0) (periplasm), EC 3.1.1.5
   1-hexadecanoyl-sn-glycerol 3-phosphate + H2O => Glycerol 3-phosphate + Hexadecanoate (n-C16:0) + H+  (periplasm)
   Genes: ECO103_0470

189. Phospholipase A1 (phosphatidylglycerol, n-C16:0) (periplasm)
   Phosphatidylglycerol (dihexadecanoyl, n-C16:0) + H2O => H+ + Hexadecanoate (n-C16:0) + 2-Acyl-sn-glycero-3-phosphoglycerol (n-C16:0)  (periplasm)
   Genes: ECO103_4342

190. Phospholipase A2 (phosphatidylglycerol, n-C16:0) (periplasm)
   H2O + Phosphatidylglycerol (dihexadecanoyl, n-C16:0) => Hexadecanoate (n-C16:0) + 1-Acyl-sn-glycero-3-phosphoglycerol (n-C16:0) + H+  (periplasm)
   Genes: ECO103_4342

191. Lysophospholipase L1 (2-acylglycerophosphoglycerol, n-C16:0) (periplasm)
   H2O + 1-Acyl-sn-glycero-3-phosphoglycerol (n-C16:0) => H+ + Hexadecanoate (n-C16:0) + Glycerophosphoglycerol  (periplasm)
   Genes: ECO103_0470

192. Cardiolipin synthase (periplasmic, n-C16:1)
   2 Phosphatidylglycerol (dihexadec-9-enoyl, n-C16:1) <=> Glycerol + cardiolipin (tetrahexadec-9-enoyl, n-C16:1)  (periplasm)
   Genes: ECO103_1349 or ECO103_0825

193. Cardiolipin hydrolase (periplasm, n-C16:1)
   H2O + cardiolipin (tetrahexadec-9-enoyl, n-C16:1) => Phosphatidylglycerol (dihexadec-9-enoyl, n-C16:1) + 1,2-dihexadec-9-enoyl-sn-glycerol 3-phosphate + H+  (periplasm)

194. Phosphatidate phosphatase (periplasmic, n-C16:1)
   H2O + 1,2-dihexadec-9-enoyl-sn-glycerol 3-phosphate => 1,2-Diacyl-sn-glycerol (dihexadec-9-enoyl, n-C16:1) + Phosphate  (periplasm)
   Genes: ECO103_1441

195. Phospholipase A1 (phosphatidate, n-C16:1) (periplasm)
   1,2-dihexadec-9-enoyl-sn-glycerol 3-phosphate + H2O => 2-hexadec-9-enoyl-sn-glycerol 3-phosphate + Hexadecenoate (n-C16:1)  (periplasm)
   Genes: ECO103_4342

196. Phospholipase A2 (phosphatidate, n-C16:1) (periplasm)
   H2O + 1,2-dihexadec-9-enoyl-sn-glycerol 3-phosphate => Hexadecenoate (n-C16:1) + 1-hexadec-9-enoyl-sn-glycerol 3-phosphate + H+  (periplasm)
   Genes: ECO103_4342

197. Lysophospholipase L1 (2-acylglycerophosphotidate, n-C16:1) (periplasm)
   1-hexadec-9-enoyl-sn-glycerol 3-phosphate + H2O => H+ + Glycerol 3-phosphate + Hexadecenoate (n-C16:1)  (periplasm)
   Genes: ECO103_0470

198. Phospholipase A1 (phosphatidylglycerol, n-C16:1) (periplasm)
   H2O + Phosphatidylglycerol (dihexadec-9-enoyl, n-C16:1) => 2-Acyl-sn-glycero-3-phosphoglycerol (n-C16:1) + Hexadecenoate (n-C16:1) + H+  (periplasm)
   Genes: ECO103_4342

199. Phospholipase A2 (phosphatidylglycerol, n-C16:1) (periplasm)
   Phosphatidylglycerol (dihexadec-9-enoyl, n-C16:1) + H2O => H+ + Hexadecenoate (n-C16:1) + 1-Acyl-sn-glycero-3-phosphoglycerol (n-C16:1)  (periplasm)
   Genes: ECO103_4342

200. Lysophospholipase L1 (2-acylglycerophosphoglycerol, n-C16:1) (periplasm)
   H2O + 1-Acyl-sn-glycero-3-phosphoglycerol (n-C16:1) => Glycerophosphoglycerol + Hexadecenoate (n-C16:1) + H+  (periplasm)
   Genes: ECO103_0470

201. Cardiolipin synthase (periplasmic, n-C18:0)
   2 Phosphatidylglycerol (dioctadecanoyl, n-C18:0) <=> cardiolipin (tetraoctadecanoyl, n-C18:0) + Glycerol  (periplasm)
   Genes: ECO103_0825 or ECO103_1349

202. Cardiolipin hydrolase (periplasm, n-C18:0)
   cardiolipin (tetraoctadecanoyl, n-C18:0) + H2O => Phosphatidylglycerol (dioctadecanoyl, n-C18:0) + H+ + 1,2-dioctadecanoyl-sn-glycerol 3-phosphate  (periplasm)

203. Phosphatidate phosphatase (periplasmic, n-C18:0)
   H2O + 1,2-dioctadecanoyl-sn-glycerol 3-phosphate => Phosphate + 1,2-Diacyl-sn-glycerol (dioctadecanoyl, n-C18:0)  (periplasm)
   Genes: ECO103_1441

204. Phospholipase A1 (phosphatidate, n-C18:0) (periplasm), EC 3.1.1.32
   H2O + 1,2-dioctadecanoyl-sn-glycerol 3-phosphate => 2-octadecanoyl-sn-glycerol 3-phosphate + octadecanoate (n-C18:0)  (periplasm)
   Genes: ECO103_4342

205. Phospholipase A2 (phosphatidate, n-C18:0) (periplasm), EC 3.1.1.4
   1,2-dioctadecanoyl-sn-glycerol 3-phosphate + H2O => H+ + 1-octadecanoyl-sn-glycerol 3-phosphate + octadecanoate (n-C18:0)  (periplasm)
   Genes: ECO103_4342

206. Lysophospholipase L1 (2-acylglycerophosphotidate, n-C18:0) (periplasm), EC 3.1.1.5
   H2O + 1-octadecanoyl-sn-glycerol 3-phosphate => H+ + Glycerol 3-phosphate + octadecanoate (n-C18:0)  (periplasm)
   Genes: ECO103_0470

207. Phospholipase A1 (phosphatidylglycerol, n-C18:0) (periplasm)
   H2O + Phosphatidylglycerol (dioctadecanoyl, n-C18:0) => 2-Acyl-sn-glycero-3-phosphoglycerol (n-C18:0) + octadecanoate (n-C18:0) + H+  (periplasm)
   Genes: ECO103_4342

208. Phospholipase A2 (phosphatidylglycerol, n-C18:0) (periplasm)
   H2O + Phosphatidylglycerol (dioctadecanoyl, n-C18:0) => octadecanoate (n-C18:0) + H+ + 1-Acyl-sn-glycero-3-phosphoglycerol (n-C18:0)  (periplasm)
   Genes: ECO103_4342

209. Lysophospholipase L1 (2-acylglycerophosphoglycerol, n-C18:0) (periplasm)
   H2O + 1-Acyl-sn-glycero-3-phosphoglycerol (n-C18:0) => Glycerophosphoglycerol + octadecanoate (n-C18:0) + H+  (periplasm)
   Genes: ECO103_0470

210. Cardiolipin synthase (periplasmic, n-C18:1)
   2 Phosphatidylglycerol (dioctadec-11-enoyl, n-C18:1) <=> cardiolipin (tetraoctadec-11-enoyl, n-C18:1) + Glycerol  (periplasm)
   Genes: ECO103_0825 or ECO103_1349

211. Cardiolipin hydrolase (periplasm, n-C18:1)
   cardiolipin (tetraoctadec-11-enoyl, n-C18:1) + H2O => Phosphatidylglycerol (dioctadec-11-enoyl, n-C18:1) + H+ + 1,2-dioctadec-11-enoyl-sn-glycerol 3-phosphate  (periplasm)

212. Phosphatidate phosphatase (periplasmic, n-C18:1)
   H2O + 1,2-dioctadec-11-enoyl-sn-glycerol 3-phosphate => 1,2-Diacyl-sn-glycerol (dioctadec-11-enoyl, n-C18:1) + Phosphate  (periplasm)
   Genes: ECO103_1441

213. Phospholipase A1 (phosphatidate, n-C18:1) (periplasm)
   H2O + 1,2-dioctadec-11-enoyl-sn-glycerol 3-phosphate => 2-octadec-11-enoyl-sn-glycerol 3-phosphate + octadecenoate (n-C18:1)  (periplasm)
   Genes: ECO103_4342

214. Phospholipase A2 (phosphatidate, n-C18:1) (periplasm)
   H2O + 1,2-dioctadec-11-enoyl-sn-glycerol 3-phosphate => 1-octadec-11-enoyl-sn-glycerol 3-phosphate + octadecenoate (n-C18:1) + H+  (periplasm)
   Genes: ECO103_4342

215. Lysophospholipase L1 (2-acylglycerophosphotidate, n-C18:1) (periplasm)
   H2O + 1-octadec-11-enoyl-sn-glycerol 3-phosphate => H+ + Glycerol 3-phosphate + octadecenoate (n-C18:1)  (periplasm)
   Genes: ECO103_0470

216. Phospholipase A1 (phosphatidylglycerol, n-C18:1) (periplasm)
   Phosphatidylglycerol (dioctadec-11-enoyl, n-C18:1) + H2O => H+ + octadecenoate (n-C18:1) + 2-Acyl-sn-glycero-3-phosphoglycerol (n-C18:1)  (periplasm)
   Genes: ECO103_4342

217. Phospholipase A2 (phosphatidylglycerol, n-C18:1) (periplasm)
   Phosphatidylglycerol (dioctadec-11-enoyl, n-C18:1) + H2O => H+ + 1-Acyl-sn-glycero-3-phosphoglycerol (n-C18:1) + octadecenoate (n-C18:1)  (periplasm)
   Genes: ECO103_4342

218. Lysophospholipase L1 (2-acylglycerophosphoglycerol, n-C18:1) (periplasm)
   H2O + 1-Acyl-sn-glycero-3-phosphoglycerol (n-C18:1) => Glycerophosphoglycerol + octadecenoate (n-C18:1) + H+  (periplasm)
   Genes: ECO103_0470

219. Phosphatidylglycerol phosphate phosphatase (periplasm, n-C14:0)
   H2O + Phosphatidylglycerophosphate (ditetradecanoyl, n-C14:0) => Phosphate + Phosphatidylglycerol (ditetradecanoyl, n-C14:0)  (periplasm)
   Genes: ECO103_0392 or ECO103_1441

220. Phosphatidylglycerol phosphate phosphatase (periplasm, n-C14:1)
   Phosphatidylglycerophosphate (ditetradec-7-enoyl, n-C14:1) + H2O => Phosphatidylglycerol (ditetradec-7-enoyl, n-C14:1) + Phosphate  (periplasm)
   Genes: ECO103_0392 or ECO103_1441

221. Phosphatidylglycerol phosphate phosphatase (periplasm, n-C16:0), EC 3.1.3.27
   H2O + Phosphatidylglycerophosphate (dihexadecanoyl, n-C16:0) => Phosphatidylglycerol (dihexadecanoyl, n-C16:0) + Phosphate  (periplasm)
   Genes: ECO103_0392 or ECO103_1441

222. Phosphatidylglycerol phosphate phosphatase (periplasm, n-C16:1), EC 3.1.3.27
   Phosphatidylglycerophosphate (dihexadec-9-enoyl, n-C16:1) + H2O => Phosphatidylglycerol (dihexadec-9-enoyl, n-C16:1) + Phosphate  (periplasm)
   Genes: ECO103_0392 or ECO103_1441

223. Phosphatidylglycerol phosphate phosphatase (periplasm, n-C18:0), EC 3.1.3.27
   H2O + Phosphatidylglycerophosphate (dioctadecanoyl, n-C18:0) => Phosphatidylglycerol (dioctadecanoyl, n-C18:0) + Phosphate  (periplasm)
   Genes: ECO103_0392 or ECO103_1441

224. Phosphatidylglycerol phosphate phosphatase (periplasm, n-C18:1), EC 3.1.3.27
   H2O + Phosphatidylglycerophosphate (dioctadec-11-enoyl, n-C18:1) => Phosphatidylglycerol (dioctadec-11-enoyl, n-C18:1) + Phosphate  (periplasm)
   Genes: ECO103_0392 or ECO103_1441

225. Phospholipase A1 (phosphatidylethanolamine, n-C12:0) (periplasm)
   phosphatidylethanolamine (didodecanoyl, n-C12:0) + H2O => 2-Acyl-sn-glycero-3-phosphoethanolamine (n-C12:0) + Dodecanoate (n-C12:0) + H+  (periplasm)
   Genes: ECO103_4342

226. Phospholipase A1 (phosphatidylethanolamine, n-C14:0) (periplasm)
   H2O + phosphatidylethanolamine (ditetradecanoyl, n-C14:0) => H+ + 2-Acyl-sn-glycero-3-phosphoethanolamine (n-C14:0) + tetradecanoate (n-C14:0)  (periplasm)
   Genes: ECO103_4342

227. Phospholipase A1 (phosphatidylethanolamine, n-C14:1) (periplasm)
   H2O + phosphatidylethanolamine (ditetradec-7-enoyl, n-C14:1) => tetradecenoate (n-C14:1) + 2-Acyl-sn-glycero-3-phosphoethanolamine (n-C14:1) + H+  (periplasm)
   Genes: ECO103_4342

228. Phospholipase A1 (phosphatidylethanolamine, n-C16:0) (periplasm), EC 3.1.1.32
   H2O + phosphatidylethanolamine (dihexadecanoyl, n-C16:0) => H+ + Hexadecanoate (n-C16:0) + 2-Acyl-sn-glycero-3-phosphoethanolamine (n-C16:0)  (periplasm)
   Genes: ECO103_4342

229. Phospholipase A1 (phosphatidylethanolamine, n-C16:1) (periplasm)
   H2O + phosphatidylethanolamine (dihexadec-9enoyl, n-C16:1) => 2-Acyl-sn-glycero-3-phosphoethanolamine (n-C16:1) + Hexadecenoate (n-C16:1) + H+  (periplasm)
   Genes: ECO103_4342

230. Phospholipase A1 (phosphatidylethanolamine, n-C18:0) (periplasm), EC 3.1.1.32
   H2O + phosphatidylethanolamine (dioctadecanoyl, n-C18:0) => H+ + 2-Acyl-sn-glycero-3-phosphoethanolamine (n-C18:0) + octadecanoate (n-C18:0)  (periplasm)
   Genes: ECO103_4342

231. Phospholipase A1 (phosphatidylethanolamine, n-C18:1) (periplasm)
   phosphatidylethanolamine (dioctadec-11-enoyl, n-C18:1) + H2O => 2-Acyl-sn-glycero-3-phosphoethanolamine (n-C18:1) + H+ + octadecenoate (n-C18:1)  (periplasm)
   Genes: ECO103_4342

232. Phospholipase A2 (phosphatidylethanolamine, n-C12:0) (periplasm)
   phosphatidylethanolamine (didodecanoyl, n-C12:0) + H2O => H+ + 1-Acyl-sn-glycero-3-phosphoethanolamine (n-C12:0) + Dodecanoate (n-C12:0)  (periplasm)
   Genes: ECO103_4342

233. Lysophospholipase L1 (2-acylglycerophosphoethanolamine, n-C12:0) (periplasm)
   H2O + 1-Acyl-sn-glycero-3-phosphoethanolamine (n-C12:0) => Dodecanoate (n-C12:0) + sn-Glycero-3-phosphoethanolamine + H+  (periplasm)
   Genes: ECO103_0470

234. Glycerophosphodiester phosphodiesterase (Glycerophosphoethanolamine), EC 3.1.4.2, 3.1.4.46
   H2O + sn-Glycero-3-phosphoethanolamine => Glycerol 3-phosphate + H+ + Ethanolamine  (periplasm)
   Genes: ECO103_2708

235. Phospholipase A2 (phosphatidylethanolamine, n-C14:0) (periplasm)
   H2O + phosphatidylethanolamine (ditetradecanoyl, n-C14:0) => H+ + 1-Acyl-sn-glycero-3-phosphoethanolamine (n-C14:0) + tetradecanoate (n-C14:0)  (periplasm)
   Genes: ECO103_4342

236. Lysophospholipase L1 (2-acylglycerophosphoethanolamine, n-C14:0) (periplasm)
   H2O + 1-Acyl-sn-glycero-3-phosphoethanolamine (n-C14:0) => tetradecanoate (n-C14:0) + sn-Glycero-3-phosphoethanolamine + H+  (periplasm)
   Genes: ECO103_0470

237. Phospholipase A2 (phosphatidylethanolamine, n-C14:1) (periplasm)
   H2O + phosphatidylethanolamine (ditetradec-7-enoyl, n-C14:1) => 1-Acyl-sn-glycero-3-phosphoethanolamine (n-C14:1) + tetradecenoate (n-C14:1) + H+  (periplasm)
   Genes: ECO103_4342

238. Lysophospholipase L1 (2-acylglycerophosphoethanolamine, n-C14:1) (periplasm)
   1-Acyl-sn-glycero-3-phosphoethanolamine (n-C14:1) + H2O => tetradecenoate (n-C14:1) + sn-Glycero-3-phosphoethanolamine + H+  (periplasm)
   Genes: ECO103_0470

239. Phospholipase A2 (phosphatidylethanolamine, n-C16:0) (periplasm)
   H2O + phosphatidylethanolamine (dihexadecanoyl, n-C16:0) => H+ + 1-Acyl-sn-glycero-3-phosphoethanolamine (n-C16:0) + Hexadecanoate (n-C16:0)  (periplasm)
   Genes: ECO103_4342

240. Lysophospholipase L1 (2-acylglycerophosphoethanolamine, n-C16:0) (periplasm)
   H2O + 1-Acyl-sn-glycero-3-phosphoethanolamine (n-C16:0) => Hexadecanoate (n-C16:0) + sn-Glycero-3-phosphoethanolamine + H+  (periplasm)
   Genes: ECO103_0470

241. Phospholipase A2 (phosphatidylethanolamine, n-C16:1) (periplasm)
   H2O + phosphatidylethanolamine (dihexadec-9enoyl, n-C16:1) => 1-Acyl-sn-glycero-3-phosphoethanolamine (n-C16:1) + Hexadecenoate (n-C16:1) + H+  (periplasm)
   Genes: ECO103_4342

242. Lysophospholipase L1 (2-acylglycerophosphoethanolamine, n-C16:1) (periplasm)
   1-Acyl-sn-glycero-3-phosphoethanolamine (n-C16:1) + H2O => Hexadecenoate (n-C16:1) + H+ + sn-Glycero-3-phosphoethanolamine  (periplasm)
   Genes: ECO103_0470

243. Phospholipase A2 (phosphatidylethanolamine, n-C18:0) (periplasm)
   H2O + phosphatidylethanolamine (dioctadecanoyl, n-C18:0) => 1-Acyl-sn-glycero-3-phosphoethanolamine (n-C18:0) + octadecanoate (n-C18:0) + H+  (periplasm)
   Genes: ECO103_4342

244. Lysophospholipase L1 (2-acylglycerophosphoethanolamine, n-C18:0) (periplasm)
   H2O + 1-Acyl-sn-glycero-3-phosphoethanolamine (n-C18:0) => H+ + sn-Glycero-3-phosphoethanolamine + octadecanoate (n-C18:0)  (periplasm)
   Genes: ECO103_0470

245. Phospholipase A2 (phosphatidylethanolamine, n-C18:1) (periplasm)
   H2O + phosphatidylethanolamine (dioctadec-11-enoyl, n-C18:1) => 1-Acyl-sn-glycero-3-phosphoethanolamine (n-C18:1) + H+ + octadecenoate (n-C18:1)  (periplasm)
   Genes: ECO103_4342

246. Lysophospholipase L1 (2-acylglycerophosphoethanolamine, n-C18:1) (periplasm)
   1-Acyl-sn-glycero-3-phosphoethanolamine (n-C18:1) + H2O => H+ + sn-Glycero-3-phosphoethanolamine + octadecenoate (n-C18:1)  (periplasm)
   Genes: ECO103_0470